One subsystem of AGORA2 Rothia mucilaginosa DY 18, a genome-scale metabolic model of Rothia mucilaginosa DY 18, version 2.01: 10 reactions and 9 genes.

reaction | equation | compartment | EC | gene rule | PMID
Glycine oxidase | Glycine + O2 -> Hydrogen peroxide + Iminoglycine | cytosol | 1.4.3.19 | 680646.3.1468.peg | -
Thiazole synthase | 1-deoxy-D-xylulose 5-phosphate + Iminoglycine + Thiocarboxy-[ThiS protein] <-> 2-[(2R,5Z)-2-Carboxy-4-methylthiazol-5(2H)-ylidene]ethyl phosphate + 2 H2O + H+ + [ThiS protein] | cytosol | - | 680646.3.1470.peg | -
GLYO1 | Glycine + H2O + O2 -> glyoxylate + Hydrogen peroxide + Ammonium | cytosol | - | g.2950.peg.213 | -
hydroxymethylpyrimidine kinase (ATP) | 4-Amino-5-hydroxymethyl-2-methylpyrimidine + ATP -> 4-Amino-2-methyl-5-phosphomethylpyrimidine + ADP + H+ | cytosol | 2.7.1.49 | 680646.3.peg.986 | -
phosphomethylpyrimidine kinase | 4-Amino-2-methyl-5-phosphomethylpyrimidine + ATP -> 2-Methyl-4-amino-5-hydroxymethylpyrimidine diphosphate + ADP | cytosol | 2.7.4.7 | 680646.3.986_18.peg | -
thiamine-phosphate diphosphorylase | 2-Methyl-4-amino-5-hydroxymethylpyrimidine diphosphate + 4-Methyl-5-(2-phosphoethyl)-thiazole + H+ -> Diphosphate + Thiamin monophosphate | cytosol | 2.5.1.3 | 680646.3.peg.1467 | -
thiamine-phosphate kinase | ATP + Thiamin monophosphate -> ADP + Thiamine diphosphate | cytosol | 2.7.4.16 | g.2950.peg.1508 | -
Thiamine-phosphate diphosphorylase | 2-Methyl-4-amino-5-hydroxymethylpyrimidine diphosphate + 4-Methyl-5-[2-(phosphonooxy)ethyl]-1,3-thiazole-2-carboxylate + 2 H+ <-> CO2 + Diphosphate + Thiamin monophosphate | cytosol | - | 680646.3.1467_5.peg | -
thiazole phosphate synthesis | ATP + L-cysteine + 1-deoxy-D-xylulose 5-phosphate + L-tyrosine -> 4-Hydroxy-benzyl alcohol + 4-Methyl-5-(2-phosphoethyl)-thiazole + L-alanine + AMP + CO2 + H2O + H+ + Diphosphate | cytosol | - | 680646.3.peg.1470 | -
Thiamin Pyrophosphokinase (Ec 2.7.6.2) | ATP + Thiamin -> AMP + H+ + Thiamine diphosphate | cytosol | 2.7.6.2 | - | -

Subsystem: Thiamine metabolism